Aminoacyl-tRNA biosynthesis in [Clostridium] asparagiforme == lavalense (metagenomic species pangenome msp_0360)
Subsystem of Gut microbiome atlas model msp_0360, a genome-scale metabolic model of [Clostridium] asparagiforme == lavalense (metagenomic species pangenome msp_0360). It holds 18 reactions.
The model file names no subsystems; reactions are grouped by the subsystem or pathway that their identifiers have in BiGG, VMH, KEGG or MetaCyc, so a group may be only a fragment of its pathway.

reaction | equation | compartment | EC | gene rule | PMID
rxn06280: L-Tyrosine:tRNA(Tyr) ligase (AMP-forming) | ATP + H+ + L-Tyrosine + tRNA(Tyr) -> PPi + AMP + L-Tyrosyl-tRNA(Tyr) | cytosol | 6.1.1.1 | - | -
rxn06300: L-Alanine:tRNA(Ala) ligase (AMP-forming) | ATP + L-Alanine + H+ + tRNA(Ala) -> PPi + AMP + L-Alanyl-tRNA | cytosol | 6.1.1.7 | - | -
rxn06432: L-Arginine:tRNA(Arg) ligase (AMP-forming) | ATP + L-Arginine + H+ + tRNA(Arg) -> PPi + AMP + L-Arginyl-tRNA | cytosol | 6.1.1.19 | - | -
rxn06434: L-Asparagine:tRNA(Asn) ligase (AMP-forming) | ATP + H+ + L-Asparagine + tRNA(Asn) -> PPi + AMP + Asn-tRNA(Asn) | cytosol | 6.1.1.22 | - | -
rxn06435: L-Cysteine:tRNA(Cys) ligase (AMP-forming) | ATP + H+ + L-Cysteine + tRNA(Cys) -> PPi + AMP + L-Cysteinyl-tRNA(Cys) | cytosol | 6.1.1.16 | - | -
rxn06437: L-Glutamine:tRNA(Gln) ligase (AMP-forming) | ATP + L-Glutamine + H+ + tRNA(Gln) -> PPi + AMP + Gln-tRNA(Gln) | cytosol | 6.1.1.18 | - | -
rxn06438: Glycine:tRNA(Gly) ligase (AMP-forming) | ATP + Glycine + H+ + tRNA(Gly) -> PPi + AMP + Glycyl-tRNA(Gly) | cytosol | 6.1.1.14 | - | -
rxn06439: L-Histidine:tRNA(His) ligase (AMP-forming) | ATP + H+ + L-Histidine + tRNA(His) -> PPi + AMP + L-Histidyl-tRNA(His) | cytosol | 6.1.1.21 | - | -
rxn06440: L-Isoleucine:tRNA(Ile) ligase (AMP-forming) | ATP + H+ + L-Isoleucine + tRNA(Ile) -> PPi + AMP + L-Isoleucyl-tRNA(Ile) | cytosol | 6.1.1.5 | - | -
rxn06441: L-Leucine:tRNA(Leu) ligase (AMP-forming) | ATP + H+ + L-Leucine + tRNA(Leu) -> PPi + AMP + L-Leucyl-tRNA | cytosol | 6.1.1.4 | - | -
rxn06443: L-Methionine:tRNAMet ligase (AMP-forming) | ATP + L-Methionine + H+ + tRNA(Met) -> PPi + AMP + L-Methionyl-tRNA | cytosol | 6.1.1.10 | - | -
rxn06444: L-Phenylalanine:tRNA(Ala) ligase (AMP-forming) | ATP + L-Phenylalanine + H+ + tRNA(Phe) -> PPi + AMP + L-Phenylalanyl-tRNA(Phe) | cytosol | 6.1.1.20 | - | -
rxn06445: L-Proline:tRNA(Pro) ligase (AMP-forming) | ATP + H+ + L-Proline + tRNA(Pro) -> PPi + AMP + L-Prolyl-tRNA(Pro) | cytosol | 6.1.1.15 | - | -
rxn06446: L-Serine:tRNA(Ser) ligase (AMP-forming) | ATP + L-Serine + tRNA(Ser) -> PPi + AMP + L-Seryl-tRNA(Ser) | cytosol | 6.1.1.11 | - | -
rxn06447: L-Threonine:tRNA(Thr) ligase (AMP-forming) | ATP + L-Threonine + tRNA(Thr) -> PPi + AMP + L-Threonyl-tRNA(Thr) | cytosol | 6.1.1.3 | - | -
rxn06448: L-Tryptophan -tRNA(Trp) ligase (AMP-forming) | ATP + L-Tryptophan + H+ + tRNA(Trp) -> PPi + AMP + L-Tryptophanyl-tRNA(Trp) | cytosol | 6.1.1.2 | - | -
rxn06449: L-Valine:tRNAVal ligase (AMP-forming) | ATP + H+ + L-Valine + tRNA(Val) -> PPi + AMP + L-Valyl-tRNA(Val) | cytosol | 6.1.1.9 | - | -
rxn06936: L-Aspartate:tRNA(Asp) ligase (AMP-forming) | ATP + L-Aspartate + H+ + tRNA(Asp) -> PPi + AMP + L-Aspartyl-tRNA(Asp) | cytosol | 6.1.1.12, 6.1.1.23 | - | -